Teichoic acid biosynthesis - Sphingobium sp. JS3065
KEGG pathway spjs00552
Organism: Sphingobium sp. JS3065 (Prokaryotes > Bacteria > Alphaproteobacteria > Sphingobium)
Projected from a reference pathway through KEGG orthologs, so not all of it need apply to this organism.
Only part of this genome's gene assignments is listed here.
Class: Metabolism > Glycan biosynthesis and metabolism

Teichoic acids (TAs) are a class of cell surface glycopolymers found in the cell wall of Gram-positive bacteria. They are anionic polymers consisting of glycerol phosphate (GroP) or ribitol phosphate (RboP) repeat units linked by phosphodiester bonds. There are two types of teichoic acids: wall teichoic acid (WTA), which is attached to peptidoglycan by a disaccharide linkage unit, and lipoteichoic acid (LTA), which is attached to the plasma membrane by the Glc-DAG anchor. The repat units of both WTA and LTA may further be modified by glycosyl residues and/or D-alanine esters, generating structural variations.

## Reactions
  di-trans,poly-cis-Undecaprenyl diphosphate => di-trans,poly-cis-Undecaprenyl phosphate. di-trans,poly-cis-Undecaprenyl diphosphate + H2O <=> di-trans,poly-cis-Undecaprenyl phosphate + Orthophosphate (R05627, EC 3.6.1.27). Catalysed by undecaprenyl-diphosphatase: NUH86_12835.
  UDP-N-acetyl-alpha-D-glucosamine => UDP-2-acetamido-4-dehydro-2,6-dideoxyglucose. UDP-N-acetyl-alpha-D-glucosamine <=> UDP-2-acetamido-4-dehydro-2,6-dideoxyglucose + H2O (R10266, EC 4.2.1.135). Catalysed by UDP-N-acetylglucosamine 4,6-dehydratase: NUH86_22540.
